Phenylalanine, tyrosine and tryptophan biosynthesis in an organism or community that the file does not name
Subsystem of 23974 (SBRG/Pseudomonas_putida_GEMs), a genome-scale metabolic model of an organism or community that the file does not name. It holds 9 reactions and 11 genes.
The model file names no subsystems; reactions are grouped by the subsystem or pathway that their identifiers have in BiGG, VMH, KEGG or MetaCyc, so a group may be only a fragment of its pathway.

1. anthranilate synthase 2 (ANS2), EC 4.1.3.27
   Chorismate + Ammonium => Anthranilate + H2O + H+ + Pyruvate  (cytosol)
   Genes: PP_0417 and PP_0420

2. L Arogenate hydro lyase (AROH), EC 4.2.1.51
   L-Arogenate => CO2 + H2O + L-Phenylalanine  (cytosol)
   Genes: PP_1769

3. phenylalanine racemase (PHER)
   L-Phenylalanine <=> D-phenylalanine  (cytosol)

4. quinate dehydrogenase pyrroloquinoline quinone (QUIDH), EC 1.1.99.25
   Pyrroloquinoline-quinone + Quinate => 3-Dehydroquinate + Reduced pyrroloquinoline-quinone  (cytosol)
   Genes: PP_3569

5. quinate dehydrogenase NADP (QUIDHy), EC 1.1.99.25
   NADP+ + Quinate <=> 3-Dehydroquinate + H+ + NADPH  (cytosol)
   Genes: PP_2406 or PP_3002

6. Phosphoribosylanthranilate isomerase (PRAI), EC 5.3.1.24
   N-(5-Phospho-D-ribosyl)anthranilate => 1-(2-Carboxyphenylamino)-1-deoxy-D-ribulose 5-phosphate  (cytosol)
   Genes: PP_1995

7. L-serine hydrolyase (SERH), EC 4.2.1.20
   C'-(3-Indolyl)-glycerol 3-phosphate + L-Serine => Glyceraldehyde 3-phosphate + H2O + L-Tryptophan  (cytosol)
   Genes: PP_0082 and PP_0083

8. 3-phosphoshikimate 1-carboxyvinyltransferase (PSCIT), EC 2.5.1.19
   Phosphoenolpyruvate + Shikimate 5-phosphate => 5-O-(1-Carboxyvinyl)-3-phosphoshikimate + Phosphate  (cytosol)
   Genes: PP_1770

9. 3-deydroquinate dehydratase (DQDH), EC 4.2.1.10
   3-Dehydroquinate => 3-Dehydroshikimate + H2O  (chloroplast)
   Genes: 12633_00641

Genes: PP_0417, PP_0420, PP_1769, PP_3569, PP_2406, PP_3002, PP_1995, PP_0082, PP_0083, PP_1770, 12633_00641